One subsystem of No description (dengxiao01/model_contorl), a genome-scale metabolic model of Eremothecium gossypii ATCC 10895: 5 reactions and 6 genes.
The model file names no subsystems; reactions are grouped by the subsystem or pathway that their identifiers have in BiGG, VMH, KEGG or MetaCyc, so a group may be only a fragment of its pathway.

- IMP + H2O <-> inosine + phosphate in the generic compartment 1. mnxr188527 (EC 3.1.3.5, 3.1.3.99), encoded by ISN1;AAR112C.
- GDP + H(+) + phosphate <-> GTP + H2O in the generic compartment 1. mnxr188537 (EC 2.3.1.193, 2.7.7.4, 3.1.3.2, 3.6.1.15, 3.6.1.3, 3.6.1.5, 3.6.4.13, 3.6.5.1, 3.6.5.2, 3.6.5.3, 3.6.5.4, 3.6.5.5, 3.6.5.6, 3.6.5.n1), encoded by GUF1;AGR290W or SAR1;AFL114W.
- 5-phospho-alpha-D-ribose 1-diphosphate + adenine <-> diphosphate + AMP in the generic compartment 1. mnxr190607 (EC 2.4.2.7, 2.4.2.8), encoded by APT1;AER325W.
- ATP + AMP <-> 2 ADP in the generic compartment 1. mnxr95450 (EC 2.7.4.10, 2.7.4.3, 2.7.4.4, 2.7.4.8), encoded by ADK1;AGR187W.
- diphosphate + H(+) + dUMP <-> dUTP + H2O in the generic compartment 1. mnxr97822 (EC 3.6.1.-, 3.6.1.19, 3.6.1.23, 3.6.1.8, 3.6.1.9), encoded by DUT1;AGR249C.

Genes: ISN1;AAR112C, GUF1;AGR290W, SAR1;AFL114W, APT1;AER325W, ADK1;AGR187W, DUT1;AGR249C

Subsystem: Nucleotide Salvage Pathway